One subsystem of GCF_001424045 (apachecolab/GEM-Generation-Pipeline), a genome-scale metabolic model of an organism or community that the file does not name: 7 reactions and 6 genes.
The model file names no subsystems; reactions are grouped by the subsystem or pathway that their identifiers have in BiGG, VMH, KEGG or MetaCyc, so a group may be only a fragment of its pathway.

1. Acyl Carrier Protein Synthase, EC 3.6.1.-
   Coenzyme A + H2O -> 2 H+ + Pantetheine 4'-phosphate + Adenosine 3',5'-bisphosphate  (cytosol)
   Genes: WP_062592207.1
   KEGG R10747; MetaNetX MNXR95402

2. Adenosylcobinamide-phosphate synthase, EC 6.3.1.10
   Adenosyl-cobyric acid + 1-Aminopropan-2-ol + ATP -> Adenosyl cobinamide + ADP + H+ + Phosphate  (cytosol)
   Genes: WP_062592711.1 or WP_062592713.1
   KEGG R07302; MetaNetX MNXR95438

3. Hydroxymethylpyrimidine kinase (CTP)
   4-Amino-5-hydroxymethyl-2-methylpyrimidine + CTP -> 4-Amino-2-methyl-5-phosphomethylpyrimidine + CDP + H+  (cytosol)
   Genes: WP_062591832.1
   MetaNetX MNXR143165

4. Hydroxymethylpyrimidine kinase (UTP)
   4-Amino-5-hydroxymethyl-2-methylpyrimidine + UTP -> 4-Amino-2-methyl-5-phosphomethylpyrimidine + H+ + UDP  (cytosol)
   Genes: WP_062591832.1
   MetaNetX MNXR143166

5. Hydroxymethylpyrimidine kinase (GTP)
   4-Amino-5-hydroxymethyl-2-methylpyrimidine + GTP -> 4-Amino-2-methyl-5-phosphomethylpyrimidine + GDP + H+  (cytosol)
   Genes: WP_062591832.1
   MetaNetX MNXR143167

6. 5,10-methylenetetrahydrofolate reductase (FADH2), EC 1.7.99.5
   Flavin adenine dinucleotide reduced + H+ + 5,10-Methylenetetrahydrofolate -> 5-Methyltetrahydrofolate + Flavin adenine dinucleotide oxidized  (cytosol)
   Genes: WP_062595632.1
   MetaNetX MNXR101753

7. Phosphopantothenate-cysteine ligase, EC 6.3.2.5
   D-4'-Phosphopantothenate + CTP + L-Cysteine -> N-((R)-4-Phosphopantothenoyl)-L-cysteine + CDP + H+ + Phosphate  (cytosol)
   Genes: WP_062595479.1
   MetaNetX MNXR103118

Genes: WP_062592207.1, WP_062592711.1, WP_062592713.1, WP_062591832.1, WP_062595632.1, WP_062595479.1

Subsystem: Vitamins and Cofactor Biosynthesis